Propanoate metabolism in Clostridium perfringens ATCC 13124
Subsystem of KBase model GCF_000013285.1, a genome-scale metabolic model of Clostridium perfringens ATCC 13124. It holds 6 reactions and 9 genes.
The model file names no subsystems; reactions are grouped by the subsystem or pathway that their identifiers have in BiGG, VMH, KEGG or MetaCyc, so a group may be only a fragment of its pathway.

reaction | equation | compartment | EC | gene rule | PMID
Propane-1,2-diol hydro-lyase | 1,2-Propanediol → H2O + Propanal | cytosol | 4.2.1.28 | CPF_RS05750 or CPF_RS05760 or CPF_RS05755 | -
propanoyl-CoA:formate C-propanoyltransferase | CoA + 2-Oxobutyrate ⇌ Formate + Propionyl-CoA | cytosol | 2.3.1.-, 2.3.1.54 | CPF_RS06615 | -
propanoyl-CoA:phosphate propanoyltransferase | Phosphate + Propionyl-CoA ⇌ CoA + Propionyl phosphate | cytosol | 2.3.1.-, 2.3.1.222, 2.3.1.8 | CPF_RS09615 | -
ATP:propanoate phosphotransferase | ATP + Propionate ⇌ ADP + Propionyl phosphate | cytosol | 2.7.2.1, 2.7.2.15 | CPF_RS09610 and CPF_RS01065 | -
glycerone-phosphate phosphate-lyase (methylglyoxal-forming) | Glycerone-phosphate → Phosphate + 2-Oxopropanal | cytosol | 4.2.3.3 | CPF_RS06175 | -
Propane-1,2-diol:NAD+ oxidoreductase | NAD + 1,2-Propanediol ⇌ NADH + H+ + L-Lactaldehyde | cytosol | 1.1.1.77 | CPF_RS05155 | -

Genes: CPF_RS05750, CPF_RS05760, CPF_RS05755, CPF_RS06615, CPF_RS06175, CPF_RS09615, CPF_RS05155, CPF_RS09610, CPF_RS01065